Microcystis_aeruginosa_PCC_9808_net_KBase_model (jackmeersman/ComputationalBiologyResearch): Reactions with no subsystem (part 3 of 3)
Organism: Microcystis aeruginosa PCC 9808
329 reactions and 316 genes.

223. 7,8-Dihydrobiopterin:NADP+ oxidoreductase, EC 1.1.1.153
   NADP + 7,8-Dihydrobiopterin ⇌ NADPH + H+ + Sepiapterin  (cytosol_0)
   Genes: kb|g.24955.CDS.1846

224. Secondary_alcohol:NAD+ oxidoreductase, EC 1.1.1.1
   NAD + Secondary alcohol ⇌ NADH + H+ + Ketone  (cytosol_0)
   Genes: kb|g.24955.CDS.233 or kb|g.24955.CDS.1072

225. FACOAL170(anteiso), EC 6.2.1.3
   ATP + CoA + fa12 → PPi + AMP + fa12coa  (cytosol_0)
   Genes: kb|g.24955.CDS.2907 or kb|g.24955.CDS.653 or kb|g.24955.CDS.2707 or kb|g.24955.CDS.2964 or kb|g.24955.CDS.2190 or kb|g.24955.CDS.1013 or kb|g.24955.CDS.1878 or kb|g.24955.CDS.422 or kb|g.24955.CDS.5 or kb|g.24955.CDS.1020 or kb|g.24955.CDS.2932 or kb|g.24955.CDS.309 or kb|g.24955.CDS.2074 or kb|g.24955.CDS.2076 or kb|g.24955.CDS.2312 or kb|g.24955.CDS.2188 or kb|g.24955.CDS.2849 or kb|g.24955.CDS.4904 or kb|g.24955.CDS.1183

226. 2-octaprenyl-6-methoxyphenol hydroxylase
   O2 + 2-Octaprenyl-6-methoxyphenol → H2O + 2-Octaprenyl-6-methoxy-1,4-benzoquinone  (cytosol_0)
   Genes: kb|g.24955.CDS.4869

227. Protein biosynthesis
   → Protein biosynthesis  (cytosol_0)
   Genes: (kb|g.24955.CDS.1912) and (kb|g.24955.CDS.4756) and (kb|g.24955.CDS.259) and (kb|g.24955.CDS.3273) and (kb|g.24955.CDS.4538) and (kb|g.24955.CDS.3896) and (kb|g.24955.CDS.3638) and (kb|g.24955.CDS.868) and (kb|g.24955.CDS.1275) and (kb|g.24955.CDS.305) and (kb|g.24955.CDS.3678) and (kb|g.24955.CDS.848) and (kb|g.24955.CDS.4231) and (kb|g.24955.CDS.361) and (kb|g.24955.CDS.1519) and (kb|g.24955.CDS.3309) and (kb|g.24955.CDS.1318) and (kb|g.24955.CDS.3389) and (kb|g.24955.CDS.1022) and (kb|g.24955.CDS.4586) and (kb|g.24955.CDS.1396 or kb|g.24955.CDS.691) and (kb|g.24955.CDS.41) and (kb|g.24955.CDS.3141) and (kb|g.24955.CDS.480) and (kb|g.24955.CDS.1171) and (kb|g.24955.CDS.1407) and (kb|g.24955.CDS.454) and (kb|g.24955.CDS.788) and (kb|g.24955.CDS.1589 or kb|g.24955.CDS.1911) and (kb|g.24955.CDS.4680) and (kb|g.24955.CDS.357) and (kb|g.24955.CDS.701) and (kb|g.24955.CDS.1307) and (kb|g.24955.CDS.437) and (kb|g.24955.CDS.2220) and (kb|g.24955.CDS.4792) and (kb|g.24955.CDS.970) and (kb|g.24955.CDS.3078) and (kb|g.24955.CDS.1770) and (kb|g.24955.CDS.3902 or kb|g.24955.CDS.3540) and (kb|g.24955.CDS.4317) and (kb|g.24955.CDS.3813) and (kb|g.24955.CDS.2633) and (kb|g.24955.CDS.3753) and (kb|g.24955.CDS.3245) and (kb|g.24955.CDS.2615) and (kb|g.24955.CDS.3522) and (kb|g.24955.CDS.5028) and (kb|g.24955.CDS.1319) and (kb|g.24955.CDS.4463) and (kb|g.24955.CDS.3694) and (kb|g.24955.CDS.1775) and (kb|g.24955.CDS.488) and (kb|g.24955.CDS.62) and (kb|g.24955.CDS.4188) and (kb|g.24955.CDS.869) and (kb|g.24955.CDS.1964) and (kb|g.24955.CDS.2088) and (kb|g.24955.CDS.4062) and (kb|g.24955.CDS.489) and (kb|g.24955.CDS.737) and (kb|g.24955.CDS.3486) and (kb|g.24955.CDS.3727) and (kb|g.24955.CDS.5001) and (kb|g.24955.CDS.4730) and (kb|g.24955.CDS.3018 or kb|g.24955.CDS.4061) and (kb|g.24955.CDS.3589) and (kb|g.24955.CDS.3708) and (kb|g.24955.CDS.1648) and (kb|g.24955.CDS.4058) and (kb|g.24955.CDS.5087) and (kb|g.24955.CDS.576) and (kb|g.24955.CDS.3954) and (kb|g.24955.CDS.13)

228. L valine carboxy lyase 2 methylpropanamine forming, EC 4.1.1.14
   H+ + L-Valine ⇌ CO2 + Isobutylamine  (cytosol_0)
   Genes: kb|g.24955.CDS.3255

229. iron (III) dicitrate transport via ABC system
   H2O [cytosol_0] + ATP [cytosol_0] + 2 Citrate [extracellular_0] + fe3 [extracellular_0] → ADP [cytosol_0] + Phosphate [cytosol_0] + H+ [cytosol_0] + 2 Citrate [cytosol_0] + fe3 [cytosol_0]
   Genes: kb|g.24955.CDS.1766

230. citrate hydroxymutase, EC 4.2.1.3
   Citrate ⇌ Isocitrate  (cytosol_0)
   Genes: kb|g.24955.CDS.3875 or kb|g.24955.CDS.3034

231. glycerol-3-phosphate acyltransferase (C14:0), EC 2.3.1.15
   Glycerol-3-phosphate + Myristoyl-ACP → ACP + 1-tetradecanoyl-sn-glycerol 3-phosphate  (cytosol_0)
   Genes: (kb|g.24955.CDS.1968) and (kb|g.24955.CDS.2030)

232. Adenosine 3 5 bisphosphate 3 phosphohydrolase, EC 3.1.3.7
   H2O + Adenosine 3-5-bisphosphate → Phosphate + AMP  (cytosol_0)
   Genes: kb|g.24955.CDS.4867

233. fatty-acid--CoA ligase (hexadecenoate), peroxisomal
   ATP + CoA + hexadecenoate → PPi + AMP + Hexadecenoyl-CoA  (cytosol_0)
   Genes: kb|g.24955.CDS.2932 or kb|g.24955.CDS.1020 or kb|g.24955.CDS.422 or kb|g.24955.CDS.5 or kb|g.24955.CDS.1013 or kb|g.24955.CDS.1878 or kb|g.24955.CDS.653 or kb|g.24955.CDS.2907 or kb|g.24955.CDS.2707 or kb|g.24955.CDS.2964 or kb|g.24955.CDS.2190 or kb|g.24955.CDS.1183 or kb|g.24955.CDS.2849 or kb|g.24955.CDS.4904 or kb|g.24955.CDS.2076 or kb|g.24955.CDS.2312 or kb|g.24955.CDS.2188 or kb|g.24955.CDS.309 or kb|g.24955.CDS.2074

234. UDPglucosamine 4-epimerase, EC 5.1.3.16
   UDP-glucosamine ⇌ UDP-galactosamine  (cytosol_0)
   Genes: kb|g.24955.CDS.2522 or kb|g.24955.CDS.158 or kb|g.24955.CDS.4263 or kb|g.24955.CDS.3807

235. 2-Acetolactate methylmutase, EC 5.4.99.3
   ALCTT ⇌ 2-Oxo-3-hydroxyisovalerate  (cytosol_0)
   Genes: kb|g.24955.CDS.154

236. glycerol-3-phosphate acyltransferase (C18:1), EC 2.3.1.15
   2 H+ + Glycerol-3-phosphate + Octadecenoyl-ACP → ACP + 1-octadec-11-enoyl-sn-glycerol 3-phosphate  (cytosol_0)
   Genes: (kb|g.24955.CDS.2030) and (kb|g.24955.CDS.1968)

237. 1-octadec-7-enoyl-sn-glycerol 3-phosphate O-acyltransferase (n-C18:1), EC 2.3.1.51
   H+ + Octadecenoyl-ACP + 1-octadec-11-enoyl-sn-glycerol 3-phosphate → ACP + 1,2-dioctadec-11-enoyl-sn-glycerol 3-phosphate  (cytosol_0)
   Genes: kb|g.24955.CDS.413

238. isopentadecanoyl-lipoteichoic acid synthesis (n=24), linked, N-acetylglucosamine substituted, EC 2.7.8.-
   24 UDP-N-acetylglucosamine + Isopentadecanoyllipoteichoic acid (n=24), linked, unsubstituted ⇌ 24 UDP + Isopentadecanoyllipoteichoic acid (n=24), linked, N-acetyl-D-glucosamine  (cytosol_0)
   Genes: kb|g.24955.CDS.1348 or kb|g.24955.CDS.2057

239. rxn04132
   H2O + 5-Hydroxyisourate → CO2 + H+ + (R)-Allantoin  (cytosol_0)
   Genes: unknown gene

240. ATP:viomycin O-phosphotransferase, EC 2.7.1.103
   ATP + Viomycin ⇌ ADP + H+ + O-Phosphoviomycin  (cytosol_0)
   Genes: kb|g.24955.CDS.940

241. D mannose 6 phosphate aldose ketose isomerase, EC 5.3.1.8
   D-mannose-6-phosphate ⇌ D-fructose-6-phosphate  (cytosol_0)
   Genes: kb|g.24955.CDS.532 or kb|g.24955.CDS.1953

242. ATP:D-fructose 6-phosphotransferase, EC 2.7.1.1, 2.7.1.4
   ATP + D-Fructose ⇌ ADP + H+ + D-fructose-6-phosphate  (cytosol_0)
   Genes: kb|g.24955.CDS.491

243. D glucose 6 phosphate aldose ketose isomerase, EC 5.3.1.9
   D-glucose-6-phosphate ⇌ D-fructose-6-phosphate  (cytosol_0)
   Genes: kb|g.24955.CDS.107

244. beta D fructose 2 6 bisphosphate 2 phosphohydrolase, EC 3.1.3.46
   H2O + D-Fructose 2,6-bisphosphate ⇌ Phosphate + 2 H+ + D-fructose-6-phosphate  (cytosol_0)
   Genes: kb|g.24955.CDS.5062 or kb|g.24955.CDS.5176

245. ATP:protein-L-histidine N(pi)-phosphotransferase, EC 2.7.13.1
   ATP + Protein histidine ⇌ ADP + H+ + Protein N-pros-phosphohistidine  (cytosol_0)
   Genes: kb|g.24955.CDS.3988

246. isoheptadecanoyl-lipoteichoic acid synthesis (n=24), linked, N-acetylglucosamine substituted, EC 2.7.8.-
   24 UDP-N-acetylglucosamine + Isoheptadecanoyllipoteichoic acid (n=24), linked, unsubstituted ⇌ 24 UDP + Isoheptadecanoyllipoteichoic acid (n=24), linked, N-acetyl-D-glucosamine  (cytosol_0)
   Genes: kb|g.24955.CDS.2057 or kb|g.24955.CDS.1348

247. FACOAL140(ISO), EC 6.2.1.3
   ATP + CoA + fa1 → PPi + AMP + fa1coa  (cytosol_0)
   Genes: kb|g.24955.CDS.2074 or kb|g.24955.CDS.309 or kb|g.24955.CDS.2188 or kb|g.24955.CDS.2076 or kb|g.24955.CDS.2312 or kb|g.24955.CDS.4904 or kb|g.24955.CDS.2849 or kb|g.24955.CDS.1183 or kb|g.24955.CDS.2190 or kb|g.24955.CDS.2964 or kb|g.24955.CDS.653 or kb|g.24955.CDS.2907 or kb|g.24955.CDS.2707 or kb|g.24955.CDS.1878 or kb|g.24955.CDS.1013 or kb|g.24955.CDS.422 or kb|g.24955.CDS.5 or kb|g.24955.CDS.2932 or kb|g.24955.CDS.1020

248. rxn06750, EC 2.4.99.8
   CMP-N-acetylneuraminate + GM2 ⇌ CMP + H+ + GD2  (cytosol_0)
   Genes: kb|g.24955.CDS.4497

249. rxn11599, EC 3.5.2.6
   H+ + Benzylpenicilloic acid ⇌ H2O + Penicillin G  (cytosol_0)
   Genes: kb|g.24955.CDS.2835

250. Glycolate oxidase
   Glycolate + Ubiquinone-8 ⇌ Glyoxalate + Ubiquinol-8  (cytosol_0)
   Genes: (kb|g.24955.CDS.4495) and (kb|g.24955.CDS.4462)

251. aldehyde dehydrogenase (glyoxylate, NAD)
   H2O + NAD + Glyoxalate ⇌ NADH + 2 H+ + Oxalate  (cytosol_0)
   Genes: kb|g.24955.CDS.1340

252. PPTT, EC 2.5.1.-, 2.5.1.33
   Isopentenyldiphosphate + pendp → PPi + H+ + all-trans-Hexaprenyl diphosphate  (cytosol_0)
   Genes: ((kb|g.24955.CDS.4497)) or ((kb|g.24955.CDS.580))

253. trans-hexaprenyltranstransferase, EC 2.5.1.-, 2.5.1.30
   Isopentenyldiphosphate + all-trans-Hexaprenyl diphosphate → PPi + H+ + all-trans-Heptaprenyl diphosphate  (cytosol_0)
   Genes: ((kb|g.24955.CDS.4497)) or ((kb|g.24955.CDS.580))

254. rxn12008, EC 2.5.1.-
   Isopentenyldiphosphate + all-trans-Heptaprenyl diphosphate → PPi + H+ + Farnesylfarnesylgeraniol  (cytosol_0)
   Genes: ((kb|g.24955.CDS.4497)) or ((kb|g.24955.CDS.580))

255. E octaprenyl diphosphate isopentenyl diphosphate octaprenyltranstransferase, EC 2.5.1.-, 2.5.1.84, 2.5.1.85
   Isopentenyldiphosphate + Farnesylfarnesylgeraniol → PPi + H+ + Solanesyl diphosphate  (cytosol_0)
   Genes: kb|g.24955.CDS.580

256. glycerol-3-phosphate acyltransferase (C14:1), EC 2.3.1.15
   2 H+ + Glycerol-3-phosphate + Tetradecenoyl-ACP → ACP + 1-tetradec-7-enoyl-sn-glycerol 3-phosphate  (cytosol_0)
   Genes: (kb|g.24955.CDS.1968) and (kb|g.24955.CDS.2030)

257. 1-tetradec-7-enoyl-sn-glycerol 3-phosphate O-acyltransferase (n-C14:1), EC 2.3.1.51
   H+ + Tetradecenoyl-ACP + 1-tetradec-7-enoyl-sn-glycerol 3-phosphate → ACP + 1,2-ditetradec-7-enoyl-sn-glycerol 3-phosphate  (cytosol_0)
   Genes: kb|g.24955.CDS.413

258. 4-methyl-trans-pent-2-enoyl-ACP:NAD+ oxidoreductase (A-specific), EC 1.3.1.0
   NADH + H+ + 4-methyl-trans-pent-2-enoyl-ACP → NAD + 4-methyl-pentanoyl-ACP  (cytosol_0)
   Genes: kb|g.24955.CDS.1831

259. 2 oxo acid carboxy lyase aldehyde forming, EC 4.1.1.1
   H+ + 2-Oxo acid ⇌ CO2 + RCHO  (cytosol_0)
   Genes: kb|g.24955.CDS.673

260. 12-methyl-trans-tridec-2-enoyl-ACP:NAD+ oxidoreductase (A-specific), EC 1.3.1.0
   NADH + H+ + 12-methyl-trans-tridec-2-enoyl-ACP → NAD + 12-methyl-tridecanoyl-ACP  (cytosol_0)
   Genes: kb|g.24955.CDS.1831

261. [Protein]-L-serine epimerase, EC 5.1.1.16
   Protein serine ⇌ [Protein]-D-serine  (cytosol_0)
   Genes: kb|g.24955.CDS.2794

262. Glycerone phosphate phosphohydrolase (alkaline optimum), EC 3.1.3.1, 3.1.3.2
   H2O + Glycerone-phosphate → Phosphate + Glycerone  (cytosol_0)
   Genes: kb|g.24955.CDS.3230 or kb|g.24955.CDS.836 or kb|g.24955.CDS.2980 or kb|g.24955.CDS.856 or kb|g.24955.CDS.2127 or kb|g.24955.CDS.3693 or kb|g.24955.CDS.234 or kb|g.24955.CDS.4674 or kb|g.24955.CDS.870

263. glycerol 3 phosphate acyl coa acyltransferase 16 0, EC 2.3.1.15
   H+ + Glycerol-3-phosphate + Palmitoyl-CoA → CoA + 1-hexadecanoyl-sn-glycerol 3-phosphate  (cytosol_0)
   Genes: (kb|g.24955.CDS.2030) and (kb|g.24955.CDS.1968)

264. 1-hexadecanoyl-sn-glycerol 3-phosphate O-acyltransferase (n-C16:0), EC 2.3.1.51
   H+ + Palmitoyl-ACP + 1-hexadecanoyl-sn-glycerol 3-phosphate → ACP + 1,2-dihexadecanoyl-sn-glycerol 3-phosphate  (cytosol_0)
   Genes: kb|g.24955.CDS.413

265. palmitoyl-1-acylglycerol-3-phosphate O-acyltransferase, EC 2.3.1.51
   Palmitoyl-CoA + 1-hexadecanoyl-sn-glycerol 3-phosphate → CoA + 1,2-dihexadecanoyl-sn-glycerol 3-phosphate  (cytosol_0)
   Genes: kb|g.24955.CDS.413

266. 4a-hydroxytetrahydrobiopterin hydro-lyase, EC 4.2.1.96
   4a-Hydroxytetrahydrobiopterin ⇌ H2O + Dihydrobiopterin  (cytosol_0)
   Genes: kb|g.24955.CDS.3548 or kb|g.24955.CDS.3919

267. FACOAL170(ISO), EC 6.2.1.3
   ATP + CoA + fa11 → PPi + AMP + fa11coa  (cytosol_0)
   Genes: kb|g.24955.CDS.1183 or kb|g.24955.CDS.4904 or kb|g.24955.CDS.2849 or kb|g.24955.CDS.2312 or kb|g.24955.CDS.2076 or kb|g.24955.CDS.2188 or kb|g.24955.CDS.309 or kb|g.24955.CDS.2074 or kb|g.24955.CDS.2932 or kb|g.24955.CDS.1020 or kb|g.24955.CDS.422 or kb|g.24955.CDS.5 or kb|g.24955.CDS.1013 or kb|g.24955.CDS.1878 or kb|g.24955.CDS.2907 or kb|g.24955.CDS.653 or kb|g.24955.CDS.2707 or kb|g.24955.CDS.2190 or kb|g.24955.CDS.2964

268. cyclic 2,3-diphosphoglycerate synthase, EC 4.6.1.-
   ATP + DPG ⇌ ADP + Phosphate + H+ + cDPG  (cytosol_0)
   Genes: kb|g.24955.CDS.2727

269. CMP N acetylneuraminate alpha N acetylneuraminyl 2 3 beta D galactoside alpha 2 8 N acetylneuraminyltransferase, EC 2.4.99.8
   CMP-N-acetylneuraminate + alpha-N-Acetylneuraminyl-2,3-beta-D-galactosyl-R ⇌ CMP + H+ + alpha-N-Acetylneuraminyl-2,8-alpha-N-acetylneuraminyl-2,3-beta-D- galactosyl-R  (cytosol_0)
   Genes: kb|g.24955.CDS.4497

270. Peptide L aspartate 2 oxoglutarate oxygen oxidoreductase 3 hydroxylating, EC 1.14.11.16
   O2 + 2-Oxoglutarate + Peptide L-aspartate ⇌ CO2 + Succinate + Peptide 3-hydroxy-L-aspartate  (cytosol_0)
   Genes: kb|g.24955.CDS.4861

271. fumarate reductase, EC 1.3.99.1
   Fumarate + Menaquinol 8 ⇌ Succinate + Menaquinone 8  (cytosol_0)
   Genes: ((kb|g.24955.CDS.3787)) or ((kb|g.24955.CDS.3787) and (kb|g.24955.CDS.3276))

272. fumarate reductase, EC 1.3.99.1
   Fumarate + 2-Demethylmenaquinol 8 ⇌ Succinate + 2-Demethylmenaquinone 8  (cytosol_0)
   Genes: ((kb|g.24955.CDS.3787)) or ((kb|g.24955.CDS.3276) and (kb|g.24955.CDS.3787))

273. quinone reductase, EC 1.6.5.2, 1.6.5.3
   NADH + H+ + 2-Demethylmenaquinone 8 → NAD + 2-Demethylmenaquinol 8  (cytosol_0)
   Genes: kb|g.24955.CDS.2716 or kb|g.24955.CDS.400 or kb|g.24955.CDS.1715 or kb|g.24955.CDS.2123

274. quinone reductase, EC 1.6.5.2, 1.6.99.6
   NADPH + H+ + 2-Demethylmenaquinone 8 → NADP + 2-Demethylmenaquinol 8  (cytosol_0)
   Genes: (kb|g.24955.CDS.493) and (kb|g.24955.CDS.1990 or kb|g.24955.CDS.2846) and (kb|g.24955.CDS.1503) and (kb|g.24955.CDS.2128) and (kb|g.24955.CDS.5299 or kb|g.24955.CDS.4175 or kb|g.24955.CDS.4625)

275. S-adenosylmethione:2-demethylmenaquinone methyltransferase
   S-Adenosyl-L-methionine + 2-Demethylmenaquinone 8 → S-Adenosyl-homocysteine + H+ + Menaquinone 8  (cytosol_0)
   Genes: kb|g.24955.CDS.726

276. Cobalt precorrin 2 C20 methyltransferase, EC 2.1.1.151
   S-Adenosyl-L-methionine + 2 H+ + Cobalt-precorrin 2 ⇌ S-Adenosyl-homocysteine + Cobalt-precorrin 3  (cytosol_0)
   Genes: kb|g.24955.CDS.1882

277. NADH dehydrogenase (menaquinone-8 & 0 protons), EC 1.6.5.3
   NADH + H+ + Menaquinone 8 → NAD + Menaquinol 8  (cytosol_0)
   Genes: kb|g.24955.CDS.2123 or kb|g.24955.CDS.400 or kb|g.24955.CDS.1715 or kb|g.24955.CDS.2716

278. dihydroorotic acid (menaquinone-8), EC 1.3.3.1
   S-Dihydroorotate + Menaquinone 8 → Orotate + Menaquinol 8  (cytosol_0)
   Genes: kb|g.24955.CDS.4108

279. NADPH Quinone Reductase (Menaquinone-8), EC 1.6.99.6
   NADPH + H+ + Menaquinone 8 → NADP + Menaquinol 8  (cytosol_0)
   Genes: (kb|g.24955.CDS.1503) and (kb|g.24955.CDS.2846 or kb|g.24955.CDS.1990) and (kb|g.24955.CDS.493) and (kb|g.24955.CDS.4625 or kb|g.24955.CDS.4175 or kb|g.24955.CDS.5299) and (kb|g.24955.CDS.2128)

280. L-Lactate dehydrogenase (menaquinone), EC 1.1.2.3
   L-Lactate + Menaquinone 8 → Pyruvate + Menaquinol 8  (cytosol_0)
   Genes: kb|g.24955.CDS.3423

281. Glycolate oxidase
   Glycolate + Menaquinone 8 → Glyoxalate + Menaquinol 8  (cytosol_0)
   Genes: (kb|g.24955.CDS.4495) and (kb|g.24955.CDS.4462)

282. Glycolate oxidase
   Glycolate + 2-Demethylmenaquinone 8 → Glyoxalate + 2-Demethylmenaquinol 8  (cytosol_0)
   Genes: (kb|g.24955.CDS.4462) and (kb|g.24955.CDS.4495)

283. Acetyl-CoA:chloramphenicol O3-acetyltransferase, EC 2.3.1.28
   Acetyl-CoA + Chloramphenicol ⇌ CoA + Chloramphenicol 3-acetate  (cytosol_0)
   Genes: kb|g.24955.CDS.2134

284. S-Methyl-3-phospho-1-thio-D-glycerate phosphohydrolase, EC 3.1.3.14
   H2O + S-Methyl-3-phospho-1-thio-D-glycerate ⇌ Phosphate + H+ + S-Methyl-1-thio-D-glycerate  (cytosol_0)
   Genes: kb|g.24955.CDS.5128

285. Lysolecithin 2,3-acylmutase, EC 5.4.1.1
   3-Lysolecithin ⇌ 2-Lysolecithin  (cytosol_0)
   Genes: kb|g.24955.CDS.4882 or kb|g.24955.CDS.2700 or kb|g.24955.CDS.277 or kb|g.24955.CDS.4498 or kb|g.24955.CDS.4261

286. stearoyl-lipoteichoic acid synthesis (n=24), linked, N-acetylglucosamine substituted, EC 2.7.8.-
   24 UDP-N-acetylglucosamine + Stearoyllipoteichoic acid (n=24), linked, unsubstituted ⇌ 24 UDP + Stearoyllipoteichoic acid (n=24), linked, N-acetyl-D-glucosamine  (cytosol_0)
   Genes: kb|g.24955.CDS.2057 or kb|g.24955.CDS.1348

287. FACOAL150(ISO), EC 6.2.1.3
   ATP + CoA + fa3 → PPi + AMP + fa3coa  (cytosol_0)
   Genes: kb|g.24955.CDS.309 or kb|g.24955.CDS.2074 or kb|g.24955.CDS.2076 or kb|g.24955.CDS.2312 or kb|g.24955.CDS.2188 or kb|g.24955.CDS.4904 or kb|g.24955.CDS.2849 or kb|g.24955.CDS.1183 or kb|g.24955.CDS.653 or kb|g.24955.CDS.2907 or kb|g.24955.CDS.2707 or kb|g.24955.CDS.2964 or kb|g.24955.CDS.2190 or kb|g.24955.CDS.1013 or kb|g.24955.CDS.1878 or kb|g.24955.CDS.422 or kb|g.24955.CDS.5 or kb|g.24955.CDS.1020 or kb|g.24955.CDS.2932

288. Dihydrolipoamide:NAD+ oxidoreductase, EC 1.8.1.4
   NAD + Dihydrolipoamide ⇌ NADH + H+ + Lipoamide  (cytosol_0)
   Genes: ((kb|g.24955.CDS.5100)) or ((kb|g.24955.CDS.5100))

289. glycerol-3-phosphate acyltransferase (C16:1), EC 2.3.1.15
   2 H+ + Glycerol-3-phosphate + Hexadecenoyl-ACP → ACP + 1-hexadec-9-enoyl-sn-glycerol 3-phosphate  (cytosol_0)
   Genes: (kb|g.24955.CDS.2030) and (kb|g.24955.CDS.1968)

290. 1-hexadec-7-enoyl-sn-glycerol 3-phosphate O-acyltransferase (n-C16:1), EC 2.3.1.51
   H+ + Hexadecenoyl-ACP + 1-hexadec-9-enoyl-sn-glycerol 3-phosphate → ACP + 1,2-dihexadec-9-enoyl-sn-glycerol 3-phosphate  (cytosol_0)
   Genes: kb|g.24955.CDS.413

291. CDP-diacylglycerol synthetase (n-C16:1), EC 2.7.7.41
   CTP + 1,2-dihexadec-9-enoyl-sn-glycerol 3-phosphate ⇌ PPi + H+ + CDP-1,2-dihexadec-9-enoylglycerol  (cytosol_0)
   Genes: kb|g.24955.CDS.2752

292. Phosphatidylglycerol synthase (n-C16:1), EC 2.7.8.5
   Glycerol-3-phosphate + CDP-1,2-dihexadec-9-enoylglycerol ⇌ CMP + Phosphatidylglycerophosphate dihexadec-9-enoyl  (cytosol_0)
   Genes: kb|g.24955.CDS.2557

293. diacylglycerol kinase (n-C16:1), EC 2.7.1.107
   ATP + 1,2-Diacyl-sn-glycerol dihexadec-9-enoyl ⇌ ADP + 1,2-dihexadec-9-enoyl-sn-glycerol 3-phosphate  (cytosol_0)
   Genes: kb|g.24955.CDS.940

294. UDPgalactose D galactosyl 1 4 beta D glucosyl R beta 1 3 galactosyltransferase, EC 2.4.1.179
   UDP-galactose + D-Galactosyl-1,4-beta-D-glucosyl-R ⇌ UDP + D-Galactosyl-1,3-beta-D-galactosyl-1,4-beta-D-glucosyl-R  (cytosol_0)
   Genes: kb|g.24955.CDS.2685 or kb|g.24955.CDS.4491

295. isohexadecanoyl-lipoteichoic acid synthesis (n=24), linked, N-acetylglucosamine substituted, EC 2.7.8.-
   24 UDP-N-acetylglucosamine + Isohexadecanoyllipoteichoic acid (n=24), linked, unsubstituted ⇌ 24 UDP + Isohexadecanoyllipoteichoic acid (n=24), linked, N-acetyl-D-glucosamine  (cytosol_0)
   Genes: kb|g.24955.CDS.2057 or kb|g.24955.CDS.1348

296. glycerol-3-phosphate acyltransferase (C16:0), EC 2.3.1.15
   2 H+ + Glycerol-3-phosphate + Palmitoyl-ACP → ACP + 1-hexadecanoyl-sn-glycerol 3-phosphate  (cytosol_0)
   Genes: (kb|g.24955.CDS.2030) and (kb|g.24955.CDS.1968)

297. 8-methyl-trans-non-2-enoyl-ACP:NAD+ oxidoreductase (A-specific), EC 1.3.1.0
   NADH + H+ + 8-methyl-trans-non-2-enoyl-ACP → NAD + 8-methyl-nonanoyl-ACP  (cytosol_0)
   Genes: kb|g.24955.CDS.1831

298. Undecaprenyl-diphospho-N-acetylmuramoyl-(N-acetylglucosamine)-, EC 6.3.1.2
   ATP + NH3 + Undecaprenyl-diphospho-N-acetylmuramoyl--N-acetylglucosamine-L-ala-D-glu-meso-2-6-diaminopimeloyl-D-ala-D-ala → ADP + Phosphate + H+ + Undecaprenyl-diphospho-N-acetylmuramoyl-(N-acetylglucosamine)-L-alanyl-D-glutaminyl-meso-2,6-diaminopimeloyl-D-alanyl-D-alanine  (cytosol_0)
   Genes: kb|g.24955.CDS.632

299. adenylate kinase (Inorganic triphosphate)
   AMP + Triphosphate ⇌ ADP + PPi  (cytosol_0)
   Genes: kb|g.24955.CDS.3983

300. rxn04133
   H2O + 5-Hydroxyisourate → CO2 + H+ + Allantoin  (cytosol_0)
   Genes: unknown gene

301. myristoyl-lipoteichoic acid synthesis (n=24), linked, N-acetylglucosamine substituted, EC 2.7.8.-
   24 UDP-N-acetylglucosamine + Myristoyllipoteichoic acid (n=24), linked, unsubstituted ⇌ 24 UDP + Myristoyllipoteichoic acid (n=24), linked, N-acetyl-D-glucosamine  (cytosol_0)
   Genes: kb|g.24955.CDS.1348 or kb|g.24955.CDS.2057

302. trans-Octodec-2-enoyl-ACP:NAD+ oxidoreductase (A-specific), EC 1.3.1.0
   NADH + H+ + trans-Octodec-2-enoyl-ACP → NAD + Octodecanoyl-ACP  (cytosol_0)
   Genes: kb|g.24955.CDS.1831

303. 2-Methylpropanoyl-CoA:oxygen 2,3-oxidoreductase, EC 1.3.99.2
   O2 + 2 Isobutyryl-CoA → 2 H2O + 2 Methacrylyl-CoA  (cytosol_0)
   Genes: kb|g.24955.CDS.1829 or kb|g.24955.CDS.3725

304. rxn06759, EC 2.4.99.8
   CMP-N-acetylneuraminate + GM1 ⇌ CMP + H+ + GD1b  (cytosol_0)
   Genes: kb|g.24955.CDS.4497

305. isotetradecanoyl-lipoteichoic acid synthesis (n=24), linked, N-acetylglucosamine substituted, EC 2.7.8.-
   24 UDP-N-acetylglucosamine + Isotetradecanoyllipoteichoic acid (n=24), linked, unsubstituted ⇌ 24 UDP + Isotetradecanoyllipoteichoic acid (n=24), linked, N-acetyl-D-glucosamine  (cytosol_0)
   Genes: kb|g.24955.CDS.1348 or kb|g.24955.CDS.2057

306. fatty-acid--CoA ligase (octadecenoate)
   ATP + CoA + octadecenoate → PPi + AMP + Octadecenoyl-CoA  (cytosol_0)
   Genes: kb|g.24955.CDS.653 or kb|g.24955.CDS.2907 or kb|g.24955.CDS.2707 or kb|g.24955.CDS.2190 or kb|g.24955.CDS.2964 or kb|g.24955.CDS.1013 or kb|g.24955.CDS.1878 or kb|g.24955.CDS.422 or kb|g.24955.CDS.5 or kb|g.24955.CDS.1020 or kb|g.24955.CDS.2932 or kb|g.24955.CDS.309 or kb|g.24955.CDS.2074 or kb|g.24955.CDS.2312 or kb|g.24955.CDS.2076 or kb|g.24955.CDS.2188 or kb|g.24955.CDS.4904 or kb|g.24955.CDS.2849 or kb|g.24955.CDS.1183

307. 2 dehydropantoate formaldehyde lyase 3 methyl 2 oxobutanoate forming, EC 2.1.2.11, 4.1.2.12
   2-Dehydropantoate ⇌ Formaldehyde + 3-Methyl-2-oxobutanoate  (cytosol_0)
   Genes: kb|g.24955.CDS.2318

308. formaldehyde:NAD+ oxidoreductase (mycothiol-formylating), EC 1.2.1.-, 1.2.1.66
   NAD + Formaldehyde + Mycothiol ⇌ NADH + H+ + S-Formylmycothiol  (cytosol_0)
   Genes: kb|g.24955.CDS.5238

309. Amylomaltase (maltohexaose), EC 2.4.1.25
   Maltose + Maltohexaose ⇌ D-Glucose + Maltoheptaose  (cytosol_0)
   Genes: kb|g.24955.CDS.3600

310. D glucose aldose ketose isomerase, EC 5.3.1.5
   D-Glucose ⇌ D-Fructose  (cytosol_0)
   Genes: kb|g.24955.CDS.107

311. 4-(phosphonooxy)threonine:NAD oxidoreductase, EC 1.1.1.262
   NAD + 4-(Phosphonooxy)-threonine ⇌ NADH + CO2 + 3-Amino-2-oxopropyl phosphate  (cytosol_0)
   Genes: kb|g.24955.CDS.1373

312. LPS heptose kinase I (LPS core synthesis)
   ATP + heptosyl-heptosyl-kdo2-lipidA → 4 H+ + ADP + phospho-heptosyl-heptosyl-kdo2-lipidA  (cytosol_0)
   Genes: unknown gene

313. heptosyltransferase III (LPS core synthesis)
   ADP-L-glycero-D-manno-heptose + phospho-heptosyl-heptosyl-kdo2-lipidA → heptosyl-phospho-heptosyl-heptosyl-kdo2-lipidA + ADP  (cytosol_0)
   Genes: unknown gene

314. LPS heptose kinase II (LPS core synthesis)
   ATP + heptosyl-phospho-heptosyl-heptosyl-kdo2-lipidA → H+ + phospho-heptosyl-phospho-heptosyl-heptosyl-kdo2-lipidA + ADP  (cytosol_0)
   Genes: unknown gene

315. 3-deoxy-D-manno-octulosonic acid transferase III (LPS core biosynthesis)
   phospho-heptosyl-phospho-heptosyl-heptosyl-kdo2-lipidA + CMP-KDO → kdo-phospho-heptosyl-phospho-heptosyl-heptosyl-kdo2-lipidA + H+ + CMP  (cytosol_0)
   Genes: unknown gene

316. rhamnosyltransferase I (LPS core biosynthesis)
   dTDP-rhamnose + 4 H+ + kdo-phospho-heptosyl-phospho-heptosyl-heptosyl-kdo2-lipidA → inner core oligosaccharide lipid A + dTDP  (cytosol_0)
   Genes: unknown gene

317. glucosyltransferase I (LPS core synthesis)
   inner core oligosaccharide lipid A + UDP-glucose → 4 H+ + glucosyl-inner core oligosaccharide lipid A + UDP  (cytosol_0)
   Genes: unknown gene

318. galactosyltransferase I (LPS core synthesis)
   glucosyl-inner core oligosaccharide lipid A + UDP-glucose → galactosyl-glucosyl-inner core oligosaccharide lipid A + UDP  (cytosol_0)
   Genes: unknown gene

319. glucosyltransferase II (LPS core synthesis)
   UDP-glucose + galactosyl-glucosyl-inner core oligosaccharide lipid A → UDP + glucosyl-galactosyl-glucosyl-inner core oligosaccharide lipid A  (cytosol_0)
   Genes: unknown gene

320. glucosyltransferase III (LPS core synthesis)
   glucosyl-galactosyl-glucosyl-inner core oligosaccharide lipid A + UDP-glucose → glucosyl-glucosyl-galactosyl-glucosyl-inner core oligosaccharide lipid A + UDP  (cytosol_0)
   Genes: unknown gene

321. heptosyltransferase IV (LPS core synthesis)
   glucosyl-glucosyl-galactosyl-glucosyl-inner core oligosaccharide lipid A + ADP-L-glycero-D-manno-heptose → ADP + core oligosaccharide lipid A  (cytosol_0)
   Genes: unknown gene

322. O3 acetyl L serine thiosulfate 2 amino 2 carboxyethyltransferase reducing L cysteine forming, EC 2.5.1.47, 2.5.1.49
   H2S2O3 + O-Acetyl-L-serine + trdrd → Acetate + H+ + Sulfite + L-Cysteine + trdox  (cytosol_0)
   Genes: kb|g.24955.CDS.2163 or kb|g.24955.CDS.3520 or kb|g.24955.CDS.2696

323. peptide-methionine:thioredoxin-disulfide S-oxidoreductase, EC 1.8.4.12
   H2O + trdox + Peptide-L-methionine ⇌ trdrd + Peptide-L-methionine (R)-S-oxide  (cytosol_0)
   Genes: kb|g.24955.CDS.471

324. AMP sulfite thioredoxin disulfide oxidoreductaseadenosine 5 phosphosulfate forming, EC 1.8.4.10
   APS + trdrd → AMP + H+ + Sulfite + trdox  (cytosol_0)
   Genes: kb|g.24955.CDS.4384

325. hydrogen peroxide reductase (thioredoxin), EC 1.11.1.-
   H2O2 + trdrd → 2 H2O + trdox  (cytosol_0)
   Genes: kb|g.24955.CDS.1892 or kb|g.24955.CDS.3932 or kb|g.24955.CDS.4292 or kb|g.24955.CDS.5198

326. biotin-carboxyl-carrier-protein:carbon-dioxide ligase (ADP-forming), EC 6.3.4.14
   ATP + H2CO3 + Holo-[carboxylase] ⇌ ADP + Phosphate + H+ + Carboxybiotin-carboxyl-carrier protein  (cytosol_0)
   Genes: (kb|g.24955.CDS.3539) and (kb|g.24955.CDS.2605)

327. Acetyl-CoA:carbon-dioxide ligase (ADP-forming), EC 6.4.1.2
   Acetyl-CoA + Carboxybiotin-carboxyl-carrier protein → Malonyl-CoA + Holo-[carboxylase]  (cytosol_0)
   Genes: (kb|g.24955.CDS.4248) and (kb|g.24955.CDS.3872)

328. glycogen synthase (ADPGlc), EC 2.4.1.21
   ADPglucose + glycogen(n-1) ⇌ ADP + Glycogen  (cytosol_0)
   Genes: kb|g.24955.CDS.4327 or kb|g.24955.CDS.4956 or kb|g.24955.CDS.4350

329. 1 4 alpha glucan branching enzyme
   Phosphate + Glycogen ⇌ Glucose-1-phosphate + glycogen(n-1)  (cytosol_0)
   Genes: kb|g.24955.CDS.3012 or kb|g.24955.CDS.903 or kb|g.24955.CDS.567 or kb|g.24955.CDS.4343 or kb|g.24955.CDS.4146 or kb|g.24955.CDS.3607 or kb|g.24955.CDS.581 or kb|g.24955.CDS.4020 or kb|g.24955.CDS.904